SGB_010 (petemeng/metagenomics-best-practices): L-serine biosynthesis I
Organism: an organism or community that the file does not name
5 reactions and 3 genes.

1. O-phospho-L-serine phosphohydrolase, EC 3.1.3.3
   H2O + phosphoserine => Phosphate + L-Serine  (cytosol)
   Genes: SGB_010__k141_19177_123

2. 3-Phospho-D-glycerate:NAD+ 2-oxidoreductase, EC 1.1.1.95
   3-Phosphoglycerate + NAD <=> H+ + NADH + 3-Phosphonooxypyruvate  (cytosol)
   Genes: SGB_010__k141_30050_92

3. 3-Phosphoserine:2-oxoglutarate aminotransferase, EC 2.6.1.52
   2-Oxoglutarate + phosphoserine <=> L-Glutamate + 3-Phosphonooxypyruvate  (cytosol)
   Genes: SGB_010__k141_30050_31

4. O-Phospho-4-hydroxy-L-threonine:2-oxoglutarate aminotransferase, EC 2.6.1.52
   2-Oxoglutarate + 4-(Phosphonooxy)-threonine <=> L-Glutamate + 2-Oxo-3-hydroxy-4-phosphobutanoate  (cytosol)
   Genes: SGB_010__k141_30050_31

5. D-O-Phosphoserine phosphohydrolase, EC 3.1.3.3
   H2O + D-O-Phosphoserine => Phosphate + D-Serine  (cytosol)
   Genes: SGB_010__k141_19177_123

Genes: SGB_010__k141_19177_123, SGB_010__k141_30050_92, SGB_010__k141_30050_31